Macromolecule biosynthesis in Listeria monocytogenes (part 33 of 76)
Subsystem of Listeria_monocytogenes_FSL_J1-194_SEED_model (yw595/SEED), a genome-scale metabolic model of Listeria monocytogenes. It holds 3 reactions and 139 genes.

reaction | equation | compartment | EC | gene rule | PMID
(continued) peg.3360 and peg.2921 and peg.2890 and peg.1795 and peg.2911 and peg.2916 and peg.1748 and peg.2908 and peg.1421 and peg.1441 and peg.1482 and peg.1750 and peg.1194 and peg.2920 and peg.2927 and peg.1387 and peg.1361 and peg.1549 and peg.3267 and peg.3545 and peg.1783 and peg.2928 and peg.2903 and peg.3536 and peg.2899 and peg.1900 and peg.1466) or (peg.3422 and peg.2910 and peg.2909 and peg.2925 and peg.2915 and peg.3530 and peg.2913 and peg.2924 and peg.2923 and peg.2825 and peg.1918 and peg.1493 and peg.2384 and peg.1032 and peg.1468 and peg.2952 and peg.1635 and peg.1629 and peg.2919 and peg.1375 and peg.2901 and peg.1031 and peg.1551 and peg.1749 and peg.3412 and peg.2907 and peg.1829 and peg.1440 and peg.3194 and peg.2922 and peg.2889 and peg.3544 and peg.1821 and peg.1780 and peg.3063 and peg.2902 and peg.2926 and peg.1174 and peg.1362 and peg.3259 and peg.3261 and peg.3543 and peg.2843 and peg.1779 and peg.2918 and peg.2917 and peg.2075 and peg.2953 and peg.3360 and peg.2921 and peg.2890 and peg.1795 and peg.2911 and peg.2916 and peg.1748 and peg.2908 and peg.1421 and peg.1441 and peg.1482 and peg.1750 and peg.1194 and peg.2920 and peg.2927 and peg.1387 and peg.1361 and peg.1549 and peg.3267 and peg.3545 and peg.1783 and peg.2928 and peg.2903 and peg.3536 and peg.2899 and peg.1900 and peg.1466) or (peg.3422 and peg.2910 and peg.2909 and peg.2925 and peg.2915 and peg.3530 and peg.2912 and peg.2924 and peg.2923 and peg.2825 and peg.1918 and peg.1494 and peg.2384 and peg.1032 and peg.1468 and peg.2952 and peg.1635 and peg.1629 and peg.2919 and peg.1375 and peg.2901 and peg.1031 and peg.1551 and peg.1749 and peg.3412 and peg.2907 and peg.1829 and peg.1440 and peg.3194 and peg.2922 and peg.2889 and peg.3544 and peg.1821 and peg.1780 and peg.3063 and peg.2902 and peg.2926 and peg.1174 and peg.1362 and peg.3259 and peg.3261 and peg.3543 and peg.2843 and peg.1779 and peg.2918 and peg.2917 and peg.2075 and peg.2953 and peg.3360 and peg.2921 and peg.2890 and peg.1795 and peg.2911 and peg.2916 and peg.1748 and peg.2908 and peg.1421 and peg.1441 and peg.1482 and peg.1750 and peg.1194 and peg.2920 and peg.2927 and peg.1387 and peg.1361 and peg.1549 and peg.3267 and peg.3545 and peg.1783 and peg.2928 and peg.2903 and peg.3536 and peg.2899 and peg.1900 and peg.1466) or (peg.3422 and peg.2910 and peg.2909 and peg.2925 and peg.2915 and peg.3530 and peg.2913 and peg.2924 and peg.2923 and peg.2825 and peg.1918 and peg.1494 and peg.2384 and peg.1032 and peg.1468 and peg.2952 and peg.1635 and peg.1629 and peg.2919 and peg.1375 and peg.2901 and peg.1031 and peg.1551 and peg.1749 and peg.3412 and peg.2907 and peg.1829 and peg.1440 and peg.3194 and peg.2922 and peg.2889 and peg.3544 and peg.1821 and peg.1780 and peg.3063 and peg.2902 and peg.2926 and peg.1174 and peg.1362 and peg.3259 and peg.3261 and peg.3543 and peg.2843 and peg.1779 and peg.2918 and peg.2917 and peg.2075 and peg.2953 and peg.3360 and peg.2921 and peg.2890 and peg.1795 and peg.2911 and peg.2916 and peg.1748 and peg.2908 and peg.1421 and peg.1441 and peg.1482 and peg.1750 and peg.1194 and peg.2920 and peg.2927 and peg.1387 and peg.1361 and peg.1549 and peg.3267 and peg.3545 and peg.1783 and peg.2928 and peg.2903 and peg.3536 and peg.2899 and peg.1900 and peg.1466) or (peg.3422 and peg.2910 and peg.2909 and peg.2925 and peg.2915 and peg.3530 and peg.2912 and peg.2924 and peg.2923 and peg.2825 and peg.1918 and peg.1493 and peg.2385 and peg.1032 and peg.1468 and peg.2952 and peg.1636 and peg.1629 and peg.2919 and peg.1375 and peg.2901 and peg.1031 and peg.1551 and peg.1749 and peg.3412 and peg.2907 and peg.1829 and peg.1440 and peg.3194 and peg.2922 and peg.2889 and peg.3544 and peg.1821 and peg.1780 and peg.3063 and peg.2902 and peg.2926 and peg.1174 and peg.1362 and peg.3259 and peg.3261 and peg.3543 and peg.2843 and peg.1779 and peg.2918 and peg.2917 and peg.2075 and peg.2953 and peg.3360 and peg.2921 and peg.2890 and peg.1795 and peg.2911 and peg.2916 and peg.1748 and peg.2908 and peg.1421 and peg.1441 and peg.1482 and peg.1750 and peg.1194 and peg.2920 and peg.2927 and peg.1387 and peg.1361 and peg.1549 and peg.3267 and peg.3545 and peg.1783 and peg.2928 and peg.2903 and peg.3536 and peg.2899 and peg.1900 and peg.1466) or (peg.3422 and peg.2910 and peg.2909 and peg.2925 and peg.2915 and peg.3530 and peg.2913 and peg.2924 and peg.2923 and peg.2825 and peg.1918 and peg.1493 and peg.2385 and peg.1032 and peg.1468 and peg.2952 and peg.1636 and peg.1629 and peg.2919 and peg.1375 and peg.2901 and peg.1031 and peg.1551 and peg.1749 and peg.3412 and peg.2907 and peg.1829 and peg.1440 and peg.3194 and peg.2922 and peg.2889 and peg.3544 and peg.1821 and peg.1780 and peg.3063 and peg.2902 and peg.2926 and peg.1174 and peg.1362 and peg.3259 and peg.3261 and peg.3543 and peg.2843 and peg.1779 and peg.2918 and peg.2917 and peg.2075 and peg.2953 and peg.3360 and peg.2921 and peg.2890 and peg.1795 and peg.2911 and peg.2916 and peg.1748 and peg.2908 and peg.1421 and peg.1441 and peg.1482 and peg.1750 and peg.1194 and peg.2920 and peg.2927 and peg.1387 and peg.1361 and peg.1549 and peg.3267 and peg.3545 and peg.1783 and peg.2928 and peg.2903 and peg.3536 and peg.2899 and peg.1900 and peg.1466) or (peg.3422 and peg.2910 and peg.2909 and peg.2925 and peg.2915 and peg.3530 and peg.2912 and peg.2924 and peg.2923 and peg.2825 and peg.1918 and peg.1494 and peg.2385 and peg.1032 and peg.1468 and peg.2952 and peg.1636 and peg.1629 and peg.2919 and peg.1375 and peg.2901 and peg.1031 and peg.1551 and peg.1749 and peg.3412 and peg.2907 and peg.1829 and peg.1440 and peg.3194 and peg.2922 and peg.2889 and peg.3544 and peg.1821 and peg.1780 and peg.3063 and peg.2902 and peg.2926 and peg.1174 and peg.1362 and peg.3259 and peg.3261 and peg.3543 and peg.2843 and peg.1779 and peg.2918 and peg.2917 and peg.2075 and peg.2953 and peg.3360 and peg.2921 and peg.2890 and peg.1795 and peg.2911 and peg.2916 and peg.1748 and peg.2908 and peg.1421 and peg.1441 and peg.1482 and peg.1750 and peg.1194 and peg.2920 and peg.2927 and peg.1387 and peg.1361 and peg.1549 and peg.3267 and peg.3545 and peg.1783 and peg.2928 and peg.2903 and peg.3536 and peg.2899 and peg.1900 and peg.1466) or (peg.3422 and peg.2910 and peg.2909 and peg.2925 and peg.2915 and peg.3530 and peg.2913 and peg.2924 and peg.2923 and peg.2825 and peg.1918 and peg.1494 and peg.2385 and peg.1032 and peg.1468 and peg.2952 and peg.1636 and peg.1629 and peg.2919 and peg.1375 and peg.2901 and peg.1031 and peg.1551 and peg.1749 and peg.3412 and peg.2907 and peg.1829 and peg.1440 and peg.3194 and peg.2922 and peg.2889 and peg.3544 and peg.1821 and peg.1780 and peg.3063 and peg.2902 and peg.2926 and peg.1174 and peg.1362 and peg.3259 and peg.3261 and peg.3543 and peg.2843 and peg.1779 and peg.2918 and peg.2917 and peg.2075 and peg.2953 and peg.3360 and peg.2921 and peg.2890 and peg.1795 and peg.2911 and peg.2916 and peg.1748 and peg.2908 and peg.1421 and peg.1441 and peg.1482 and peg.1750 and peg.1194 and peg.2920 and peg.2927 and peg.1387 and peg.1361 and peg.1549 and peg.3267 and peg.3545 and peg.1783 and peg.2928 and peg.2903 and peg.3536 and peg.2899 and peg.1900 and peg.1466) or (peg.3422 and peg.2910 and peg.2909 and peg.2925 and peg.2915 and peg.3530 and peg.2912 and peg.2924 and peg.2923 and peg.2825 and peg.1918 and peg.1493 and peg.2384 and peg.1032 and peg.1468 and peg.2952 and peg.1636 and peg.1629 and peg.2919 and peg.1375 and peg.2901 and peg.1031 and peg.1551 and peg.1749 and peg.3412 and peg.2907 and peg.1829 and peg.1440 and peg.3194 and peg.2922 and peg.2889 and peg.3544 and peg.1821 and peg.1780 and peg.3063 and peg.2902 and peg.2926 and peg.1174 and peg.1362 and peg.3259 and peg.3261 and peg.3543 and peg.2843 and peg.1779 and peg.2918 and peg.2917 and peg.2075 and peg.2953 and peg.3360 and peg.2921 and peg.2890 and peg.1795 and peg.2911 and peg.2916 and peg.1748 and peg.2908 and peg.1421 and peg.1441 and peg.1482 and peg.1750 and peg.1194 and peg.2920 and peg.2927 and peg.1387 and peg.1361 and peg.1549 and peg.3267 and peg.3545 and peg.1783 and peg.2928 and peg.2903 and peg.3536 and peg.2899 and peg.1900 and peg.1466) or (peg.3422 and peg.2910 and peg.2909 and peg.2925 and peg.2915 and peg.3530 and peg.2913 and peg.2924 and peg.2923 and peg.2825 and peg.1918 and peg.1493 and peg.2384 and peg.1032 and peg.1468 and peg.2952 and peg.1636 and peg.1629 and peg.2919 and peg.1375 and peg.2901 and peg.1031 and peg.1551 and peg.1749 and peg.3412 and peg.2907 and peg.1829 and peg.1440 and peg.3194 and peg.2922 and peg.2889 and peg.3544 and peg.1821 and peg.1780 and peg.3063 and peg.2902 and peg.2926 and peg.1174 and peg.1362 and peg.3259 and peg.3261 and peg.3543 and peg.2843 and peg.1779 and peg.2918 and peg.2917 and peg.2075 and peg.2953 and peg.3360 and peg.2921 and peg.2890 and peg.1795 and peg.2911 and peg.2916 and peg.1748 and peg.2908 and peg.1421 and peg.1441 and peg.1482 and peg.1750 and peg.1194 and peg.2920 and peg.2927 and peg.1387 and peg.1361 and peg.1549 and peg.3267 and peg.3545 and peg.1783 and peg.2928 and peg.2903 and peg.3536 and peg.2899 and peg.1900 and peg.1466) or (peg.3422 and peg.2910 and peg.2909 and peg.2925 and peg.2915 and peg.3530 and peg.2912 and peg.2924 and peg.2923 and peg.2825 and peg.1918 and peg.1494 and peg.2384 and peg.1032 and peg.1468 and peg.2952 and peg.1636 and peg.1629 and peg.2919 and peg.1375 and peg.2901 and peg.1031 and peg.1551 and peg.1749 and peg.3412 and peg.2907 and peg.1829 and peg.1440 and peg.3194 and peg.2922 and peg.2889 and peg.3544 and peg.1821 and peg.1780 and peg.3063 and peg.2902 and peg.2926 and peg.1174 and peg.1362 and peg.3259 and peg.3261 and peg.3543 and peg.2843 and peg.1779 and peg.2918 and peg.2917 and peg.2075 and peg.2953 and peg.3360 and peg.2921 and peg.2890 and peg.1795 and peg.2911 and peg.2916 and peg.1748 and peg.2908 and peg.1421 and peg.1441 and peg.1482 and peg.1750 and peg.1194 and peg.2920 and peg.2927 and peg.1387 and peg.1361 and peg.1549 and peg.3267 and peg.3545 and peg.1783 and peg.2928 and peg.2903 and peg.3536 and peg.2899 and peg.1900 and peg.1466) or (peg.3422 and peg.2910 and peg.2909 and peg.2925 and peg.2915 and peg.3530 and peg.2913 and peg.2924 and peg.2923 and peg.2825 and peg.1918 and peg.1494 and peg.2384 and peg.1032 and peg.1468 and peg.2952 and peg.1636 and peg.1629 and peg.2919 and peg.1375 and peg.2901 and peg.1031 and peg.1551 and peg.1749 and peg.3412 and peg.2907 and peg.1829 and peg.1440 and peg.3194 and peg.2922 and peg.2889 and peg.3544 and peg.1821 and peg.1780 and peg.3063 and peg.2902 and peg.2926 and peg.1174 and peg.1362 and peg.3259 and peg.3261 and peg.3543 and peg.2843 and peg.1779 and peg.2918 and peg.2917 and peg.2075 and peg.2953 and peg.3360 and peg.2921 and peg.2890 and peg.1795 and peg.2911 and peg.2916 and peg.1748 and peg.2908 and peg.1421 and peg.1441 and peg.1482 and peg.1750 and peg.1194 and peg.2920 and peg.2927 and peg.1387 and peg.1361 and peg.1549 and peg.3267 and peg.3545 and peg.1783 and peg.2928 and peg.2903 and peg.3536 and peg.2899 and peg.1900 and peg.1466) or (peg.3422 and peg.2910 and peg.2909 and peg.2925 and peg.2915 and peg.3530 and peg.2912 and peg.2924 and peg.2923 and peg.2825 and peg.1918 and peg.1493 and peg.2385 and peg.1032 and peg.1468 and peg.2952 and peg.1635 and peg.1630 and peg.2919 and peg.1375 and peg.2901 and peg.1031 and peg.1551 and peg.1749 and peg.3412 and peg.2907 and peg.1829 and peg.1440 and peg.3194 and peg.2922 and peg.2889 and peg.3544 and peg.1821 and peg.1780 and peg.3063 and peg.2902 and peg.2926 and peg.1174 and peg.1362 and peg.3259 and peg.3261 and peg.3543 and peg.2843 and peg.1779 and peg.2918 and peg.2917 and peg.2075 and peg.2953 and peg.3360 and peg.2921 and peg.2890 and peg.1795 and peg.2911 and peg.2916 and peg.1748 and peg.2908 and peg.1421 and peg.1441 and peg.1482 and peg.1750 and peg.1194 and peg.2920 and peg.2927 and peg.1387 and peg.1361 and peg.1549 and peg.3267 and peg.3545 and peg.1783 and peg.2928 and peg.2903 and peg.3536 and peg.2899 and peg.1900 and peg.1466) or (peg.3422 and peg.2910 and peg.2909 and peg.2925 and peg.2915 and peg.3530 and peg.2913 and peg.2924 and peg.2923 and peg.2825 and peg.1918 and peg.1493 and peg.2385 and peg.1032 and peg.1468 and peg.2952 and peg.1635 and peg.1630 and peg.2919 and peg.1375 and peg.2901 and peg.1031 and peg.1551 and peg.1749 and peg.3412 and peg.2907 and peg.1829 and peg.1440 and peg.3194 and peg.2922 and peg.2889 and peg.3544 and peg.1821 and peg.1780 and peg.3063 and peg.2902 and peg.2926 and peg.1174 and peg.1362 and peg.3259 and peg.3261 and peg.3543 and peg.2843 and peg.1779 and peg.2918 and peg.2917 and peg.2075 and peg.2953 and peg.3360 and peg.2921 and peg.2890 and peg.1795 and peg.2911 and peg.2916 and peg.1748 and peg.2908 and peg.1421 and peg.1441 and peg.1482 and peg.1750 and peg.1194 and peg.2920 and peg.2927 and peg.1387 and peg.1361 and peg.1549 and peg.3267 and peg.3545 and peg.1783 and peg.2928 and peg.2903 and peg.3536 and peg.2899 and peg.1900 and peg.1466) or (peg.3422 and peg.2910 and peg.2909 and peg.2925 and peg.2915 and peg.3530 and peg.2912 and peg.2924 and peg.2923 and peg.2825 and peg.1918 and peg.1494 and peg.2385 and peg.1032 and peg.1468 and peg.2952 and peg.1635 and peg.1630 and peg.2919 and peg.1375 and peg.2901 and peg.1031 and peg.1551 and peg.1749 and peg.3412 and peg.2907 and peg.1829 and peg.1440 and peg.3194 and peg.2922 and peg.2889 and peg.3544 and peg.1821 and peg.1780 and peg.3063 and peg.2902 and peg.2926 and peg.1174 and peg.1362 and peg.3259 and peg.3261 and peg.3543 and peg.2843 and peg.1779 and peg.2918 and peg.2917 and peg.2075 and peg.2953 and peg.3360 and peg.2921 and peg.2890 and peg.1795 and peg.2911 and peg.2916 and peg.1748 and peg.2908 and peg.1421 and peg.1441 and peg.1482 and peg.1750 and peg.1194 and peg.2920 and peg.2927 and peg.1387 and peg.1361 and peg.1549 and peg.3267 and peg.3545 and peg.1783 and peg.2928 and peg.2903 and peg.3536 and peg.2899 and peg.1900 and peg.1466) or (peg.3422 and peg.2910 and peg.2909 and peg.2925 and peg.2915 and peg.3530 and peg.2913 and peg.2924 and peg.2923 and peg.2825 and peg.1918 and peg.1494 and peg.2385 and peg.1032 and peg.1468 and peg.2952 and peg.1635 and peg.1630 and peg.2919 and peg.1375 and peg.2901 and peg.1031 and peg.1551 and peg.1749 and peg.3412 and peg.2907 and peg.1829 and peg.1440 and peg.3194 and peg.2922 and peg.2889 and peg.3544 and peg.1821 and peg.1780 and peg.3063 and peg.2902 and peg.2926 and peg.1174 and peg.1362 and peg.3259 and peg.3261 and peg.3543 and peg.2843 and peg.1779 and peg.2918 and peg.2917 and peg.2075 and peg.2953 and peg.3360 and peg.2921 and peg.2890 and peg.1795 and peg.2911 and peg.2916 and peg.1748 and peg.2908 and peg.1421 and peg.1441 and peg.1482 and peg.1750 and peg.1194 and peg.2920 and peg.2927 and peg.1387 and peg.1361 and peg.1549 and peg.3267 and peg.3545 and peg.1783 and peg.2928 and peg.2903 and peg.3536 and peg.2899 and peg.1900 and peg.1466) or (peg.3422 and peg.2910 and peg.2909 and peg.2925 and peg.2915 and peg.3530 and peg.2912 and peg.2924 and peg.2923 and peg.2825 and peg.1918 and peg.1493 and peg.2384 and peg.1032 and peg.1468 and peg.2952 and peg.1635 and peg.1630 and peg.2919 and peg.1375 and peg.2901 and peg.1031 and peg.1551 and peg.1749 and peg.3412 and peg.2907 and peg.1829 and peg.1440 and peg.3194 and peg.2922 and peg.2889 and peg.3544 and peg.1821 and peg.1780 and peg.3063 and peg.2902 and peg.2926 and peg.1174 and peg.1362 and peg.3259 and peg.3261 and peg.3543 and peg.2843 and peg.1779 and peg.2918 and peg.2917 and peg.2075 and peg.2953 and peg.3360 and peg.2921 and peg.2890 and peg.1795 and peg.2911 and peg.2916 and peg.1748 and peg.2908 and peg.1421 and peg.1441 and peg.1482 and peg.1750 and peg.1194 and peg.2920 and peg.2927 and peg.1387 and peg.1361 and peg.1549 and peg.3267 and peg.3545 and peg.1783 and peg.2928 and peg.2903 and peg.3536 and peg.2899 and peg.1900 and peg.1466) or (peg.3422 and peg.2910 and peg.2909 and peg.2925 and peg.2915 and peg.3530 and peg.2913 and peg.2924 and peg.2923 and peg.2825 and peg.1918 and peg.1493 and peg.2384 and peg.1032 and peg.1468 and peg.2952 and peg.1635 and peg.1630 and peg.2919 and peg.1375 and peg.2901 and peg.1031 and peg.1551 and peg.1749 and peg.3412 and peg.2907 and peg.1829 and peg.1440 and peg.3194 and peg.2922 and peg.2889 and peg.3544 and peg.1821 and peg.1780 and peg.3063 and peg.2902 and peg.2926 and peg.1174 and peg.1362 and peg.3259 and peg.3261 and peg.3543 and peg.2843 and peg.1779 and peg.2918 and peg.2917 and peg.2075 and peg.2953 and peg.3360 and peg.2921 and peg.2890 and peg.1795 and peg.2911 and peg.2916 and peg.1748 and peg.2908 and peg.1421 and peg.1441 and peg.1482 and peg.1750 and peg.1194 and peg.2920 and peg.2927 and peg.1387 and peg.1361 and peg.1549 and peg.3267 and peg.3545 and peg.1783 and peg.2928 and peg.2903 and peg.3536 and peg.2899 and peg.1900 and peg.1466) or (peg.3422 and peg.2910 and peg.2909 and peg.2925 and peg.2915 and peg.3530 and peg.2912 and peg.2924 and peg.2923 and peg.2825 and peg.1918 and peg.1494 and peg.2384 and peg.1032 and peg.1468 and peg.2952 and peg.1635 and peg.1630 and peg.2919 and peg.1375 and peg.2901 and peg.1031 and peg.1551 and peg.1749 and peg.3412 and peg.2907 and peg.1829 and peg.1440 and peg.3194 and peg.2922 and peg.2889 and peg.3544 and peg.1821 and peg.1780 and peg.3063 and peg.2902 and peg.2926 and peg.1174 and peg.1362 and peg.3259 and peg.3261 and peg.3543 and peg.2843 and peg.1779 and peg.2918 and peg.2917 and peg.2075 and peg.2953 and peg.3360 and peg.2921 and peg.2890 and peg.1795 and peg.2911 and peg.2916 and peg.1748 and peg.2908 and peg.1421 and peg.1441 and peg.1482 and peg.1750 and peg.1194 and peg.2920 and peg.2927 and peg.1387 and peg.1361 and peg.1549 and peg.3267 and peg.3545 and peg.1783 and peg.2928 and peg.2903 and peg.3536 and peg.2899 and peg.1900 and peg.1466) or (peg.3422 and peg.2910 and peg.2909 and peg.2925 and peg.2915 and peg.3530 and peg.2913 and peg.2924 and peg.2923 and peg.2825 and peg.1918 and peg.1494 and peg.2384 and peg.1032 and peg.1468 and peg.2952 and peg.1635 and peg.1630 and peg.2919 and peg.1375 and peg.2901 and peg.1031 and peg.1551 and peg.1749 and peg.3412 and peg.2907 and peg.1829 and peg.1440 and peg.3194 and peg.2922 and peg.2889 and peg.3544 and peg.1821 and peg.1780 and peg.3063 and peg.2902 and peg.2926 and peg.1174 and peg.1362 and peg.3259 and peg.3261 and peg.3543 and peg.2843 and peg.1779 and peg.2918 and peg.2917 and peg.2075 and peg.2953 and peg.3360 and peg.2921 and peg.2890 and peg.1795 and peg.2911 and peg.2916 and peg.1748 and peg.2908 and peg.1421 and peg.1441 and peg.1482 and peg.1750 and peg.1194 and peg.2920 and peg.2927 and peg.1387 and peg.1361 and peg.1549 and peg.3267 and peg.3545 and peg.1783 and peg.2928 and peg.2903 and peg.3536 and peg.2899 and peg.1900 and peg.1466) or (peg.3422 and peg.2910 and peg.2909 and peg.2925 and peg.2915 and peg.3530 and peg.2912 and peg.2924 and peg.2923 and peg.2825 and peg.1918 and peg.1493 and peg.2385 and peg.1032 and peg.1468 and peg.2952 and peg.1636 and peg.1630 and peg.2919 and peg.1375 and peg.2901 and peg.1031 and peg.1551 and peg.1749 and peg.3412 and peg.2907 and peg.1829 and peg.1440 and peg.3194 and peg.2922 and peg.2889 and peg.3544 and peg.1821 and peg.1780 and peg.3063 and peg.2902 and peg.2926 and peg.1174 and peg.1362 and peg.3259 and peg.3261 and peg.3543 and peg.2843 and peg.1779 and peg.2918 and peg.2917 and peg.2075 and peg.2953 and peg.3360 and peg.2921 and peg.2890 and peg.1795 and peg.2911 and peg.2916 and peg.1748 and peg.2908 and peg.1421 and peg.1441 and peg.1482 and peg.1750 and peg.1194 and peg.2920 and peg.2927 and peg.1387 and peg.1361 and peg.1549 and peg.3267 and peg.3545 and peg.1783 and peg.2928 and peg.2903 and peg.3536 and peg.2899 and peg.1900 and peg.1466) or (peg.3422 and peg.2910 and peg.2909 and peg.2925 and peg.2915 and peg.3530 and peg.2913 and peg.2924 and peg.2923 and peg.2825 and peg.1918 and peg.1493 and peg.2385 and peg.1032 and peg.1468 and peg.2952 and peg.1636 and peg.1630 and peg.2919 and peg.1375 and peg.2901 and peg.1031 and peg.1551 and peg.1749 and peg.3412 and peg.2907 and peg.1829 and peg.1440 and peg.3194 and peg.2922 and peg.2889 and peg.3544 and peg.1821 and peg.1780 and peg.3063 and peg.2902 and peg.2926 and peg.1174 and peg.1362 and peg.3259 and peg.3261 and peg.3543 and peg.2843 and peg.1779 and peg.2918 and peg.2917 and peg.2075 and peg.2953 and peg.3360 and peg.2921 and peg.2890 and peg.1795 and peg.2911 and peg.2916 and peg.1748 and peg.2908 and peg.1421 and peg.1441 and peg.1482 and peg.1750 and peg.1194 and peg.2920 and peg.2927 and peg.1387 and peg.1361 and peg.1549 and peg.3267 and peg.3545 and peg.1783 and peg.2928 and peg.2903 and peg.3536 and peg.2899 and peg.1900 and peg.1466) or (peg.3422 and peg.2910 and peg.2909 and peg.2925 and peg.2915 and peg.3530 and peg.2912 and peg.2924 and peg.2923 and peg.2825 and peg.1918 and peg.1494 and peg.2385 and peg.1032 and peg.1468 and peg.2952 and peg.1636 and peg.1630 and peg.2919 and peg.1375 and peg.2901 and peg.1031 and peg.1551 and peg.1749 and peg.3412 and peg.2907 and peg.1829 and peg.1440 and peg.3194 and peg.2922 and peg.2889 and peg.3544 and peg.1821 and peg.1780 and peg.3063 and peg.2902 and peg.2926 and peg.1174 and peg.1362 and peg.3259 and peg.3261 and peg.3543 and peg.2843 and peg.1779 and peg.2918 and peg.2917 and peg.2075 and peg.2953 and peg.3360 and peg.2921 and peg.2890 and peg.1795 and peg.2911 and peg.2916 and peg.1748 and peg.2908 and peg.1421 and peg.1441 and peg.1482 and peg.1750 and peg.1194 and peg.2920 and peg.2927 and peg.1387 and peg.1361 and peg.1549 and peg.3267 and peg.3545 and peg.1783 and peg.2928 and peg.2903 and peg.3536 and peg.2899 and peg.1900 and peg.1466) or (peg.3422 and peg.2910 and peg.2909 and peg.2925 and peg.2915 and peg.3530 and peg.2913 and peg.2924 and peg.2923 and peg.2825 and peg.1918 and peg.1494 and peg.2385 and peg.1032 and peg.1468 and peg.2952 and peg.1636 and peg.1630 and peg.2919 and peg.1375 and peg.2901 and peg.1031 and peg.1551 and peg.1749 and peg.3412 and peg.2907 and peg.1829 and peg.1440 and peg.3194 and peg.2922 and peg.2889 and peg.3544 and peg.1821 and peg.1780 and peg.3063 and peg.2902 and peg.2926 and peg.1174 and peg.1362 and peg.3259 and peg.3261 and peg.3543 and peg.2843 and peg.1779 and peg.2918 and peg.2917 and peg.2075 and peg.2953 and peg.3360 and peg.2921 and peg.2890 and peg.1795 and peg.2911 and peg.2916 and peg.1748 and peg.2908 and peg.1421 and peg.1441 and peg.1482 and peg.1750 and peg.1194 and peg.2920 and peg.2927 and peg.1387 and peg.1361 and peg.1549 and peg.3267 and peg.3545 and peg.1783 and peg.2928 and peg.2903 and peg.3536 and peg.2899 and peg.1900 and peg.1466) or (peg.3422 and peg.2910 and peg.2909 and peg.2925 and peg.2915 and peg.3530 and peg.2912 and peg.2924 and peg.2923 and peg.2825 and peg.1918 and peg.1493 and peg.2384 and peg.1032 and peg.1468 and peg.2952 and peg.1636 and peg.1630 and peg.2919 and peg.1375 and peg.2901 and peg.1031 and peg.1551 and peg.1749 and peg.3412 and peg.2907 and peg.1829 and peg.1440 and peg.3194 and peg.2922 and peg.2889 and peg.3544 and peg.1821 and peg.1780 and peg.3063 and peg.2902 and peg.2926 and peg.1174 and peg.1362 and peg.3259 and peg.3261 and peg.3543 and peg.2843 and peg.1779 and peg.2918 and peg.2917 and peg.2075 and peg.2953 and peg.3360 and peg.2921 and peg.2890 and peg.1795 and peg.2911 and peg.2916 and peg.1748 and peg.2908 and peg.1421 and peg.1441 and peg.1482 and peg.1750 and peg.1194 and peg.2920 and peg.2927 and peg.1387 and peg.1361 and peg.1549 and peg.3267 and peg.3545 and peg.1783 and peg.2928 and peg.2903 and peg.3536 and peg.2899 and peg.1900 and peg.1466) or (peg.3422 and peg.2910 and peg.2909 and peg.2925 and peg.2915 and peg.3530 and peg.2913 and peg.2924 and peg.2923 and peg.2825 and peg.1918 and peg.1493 and peg.2384 and peg.1032 and peg.1468 and peg.2952 and peg.1636 and peg.1630 and peg.2919 and peg.1375 and peg.2901 and peg.1031 and peg.1551 and peg.1749 and peg.3412 and peg.2907 and peg.1829 and peg.1440 and peg.3194 and peg.2922 and peg.2889 and peg.3544 and peg.1821 and peg.1780 and peg.3063 and peg.2902 and peg.2926 and peg.1174 and peg.1362 and peg.3259 and peg.3261 and peg.3543 and peg.2843 and peg.1779 and peg.2918 and peg.2917 and peg.2075 and peg.2953 and peg.3360 and peg.2921 and peg.2890 and peg.1795 and peg.2911 and peg.2916 and peg.1748 and peg.2908 and peg.1421 and peg.1441 and peg.1482 and peg.1750 and peg.1194 and peg.2920 and peg.2927 and peg.1387 and peg.1361 and peg.1549 and peg.3267 and peg.3545 and peg.1783 and peg.2928 and peg.2903 and peg.3536 and peg.2899 and peg.1900 and peg.1466) or (peg.3422 and peg.2910 and peg.2909 and peg.2925 and peg.2915 and peg.3530 and peg.2912 and peg.2924 and peg.2923 and peg.2825 and peg.1918 and peg.1494 and peg.2384 and peg.1032 and peg.1468 and peg.2952 and peg.1636 and peg.1630 and peg.2919 and peg.1375 and peg.2901 and peg.1031 and peg.1551 and peg.1749 and peg.3412 and peg.2907 and peg.1829 and peg.1440 and peg.3194 and peg.2922 and peg.2889 and peg.3544 and peg.1821 and peg.1780 and peg.3063 and peg.2902 and peg.2926 and peg.1174 and peg.1362 and peg.3259 and peg.3261 and peg.3543 and peg.2843 and peg.1779 and peg.2918 and peg.2917 and peg.2075 and peg.2953 and peg.3360 and peg.2921 and peg.2890 and peg.1795 and peg.2911 and peg.2916 and peg.1748 and peg.2908 and peg.1421 and peg.1441 and peg.1482 and peg.1750 and peg.1194 and peg.2920 and peg.2927 and peg.1387 and peg.1361 and peg.1549 and peg.3267 and peg.3545 and peg.1783 and peg.2928 and peg.2903 and peg.3536 and peg.2899 and peg.1900 and peg.1466) or (peg.3422 and peg.2910 and peg.2909 and peg.2925 and peg.2915 and peg.3530 and peg.2913 and peg.2924 and peg.2923 and peg.2825 and peg.1918 and peg.1494 and peg.2384 and peg.1032 and peg.1468 and peg.2952 and peg.1636 and peg.1630 and peg.2919 and peg.1375 and peg.2901 and peg.1031 and peg.1551 and peg.1749 and peg.3412 and peg.2907 and peg.1829 and peg.1440 and peg.3194 and peg.2922 and peg.2889 and peg.3544 and peg.1821 and peg.1780 and peg.3063 and peg.2902 and peg.2926 and peg.1174 and peg.1362 and peg.3259 and peg.3261 and peg.3543 and peg.2843 and peg.1779 and peg.2918 and peg.2917 and peg.2075 and peg.2953 and peg.3360 and peg.2921 and peg.2890 and peg.1795 and peg.2911 and peg.2916 and peg.1748 and peg.2908 and peg.1421 and peg.1441 and peg.1482 and peg.1750 and peg.1194 and peg.2920 and peg.2927 and peg.1387 and peg.1361 and peg.1549 and peg.3267 and peg.3545 and peg.1783 and peg.2928 and peg.2903 and peg.3536 and peg.2899 and peg.1900 and peg.1466) or (peg.3422 and peg.2910 and peg.2909 and peg.2925 and peg.2915 and peg.3530 and peg.2912 and peg.2924 and peg.2923 and peg.2825 and peg.1918 and peg.1493 and peg.2385 and peg.1032 and peg.1468 and peg.2952 and peg.1635 and peg.1629 and peg.2919 and peg.1375 and peg.2901 and peg.1031 and peg.1551 and peg.1749 and peg.3412 and peg.2907 and peg.1829 and peg.1440 and peg.3194 and peg.2922 and peg.2889 and peg.3544 and peg.1821 and peg.1780 and peg.3063 and peg.2902 and peg.2926 and peg.1173 and peg.1362 and peg.3259 and peg.3261 and peg.2842 and peg.2918 and peg.2917 and peg.2075 and peg.2953 and peg.3360 and peg.2921 and peg.2890 and peg.1795 and peg.2911 and peg.2916 and peg.1747 and peg.2908 and peg.1420 and peg.1441 and peg.1482 and peg.1750 and peg.1194 and peg.2920 and peg.2927 and peg.1387 and peg.1360 and peg.1549 and peg.3267 and peg.3545 and peg.1783 and peg.2928 and peg.2903 and peg.1202 and peg.2899 and peg.1900 and peg.1466) or (peg.3422 and peg.2910 and peg.2909 and peg.2925 and peg.2915 and peg.3530 and peg.2913 and peg.2924 and peg.2923 and peg.2825 and peg.1918 and peg.1493 and peg.2385 and peg.1032 and peg.1468 and peg.2952 and peg.1635 and peg.1629 and peg.2919 and peg.1375 and peg.2901 and peg.1031 and peg.1551 and peg.1749 and peg.3412 and peg.2907 and peg.1829 and peg.1440 and peg.3194 and peg.2922 and peg.2889 and peg.3544 and peg.1821 and peg.1780 and peg.3063 and peg.2902 and peg.2926 and peg.1173 and peg.1362 and peg.3259 and peg.3261 and peg.2842 and peg.2918 and peg.2917 and peg.2075 and peg.2953 and peg.3360 and peg.2921 and peg.2890 and peg.1795 and peg.2911 and peg.2916 and peg.1747 and peg.2908 and peg.1420 and peg.1441 and peg.1482 and peg.1750 and peg.1194 and peg.2920 and peg.2927 and peg.1387 and peg.1360 and peg.1549 and peg.3267 and peg.3545 and peg.1783 and peg.2928 and peg.2903 and peg.1202 and peg.2899 and peg.1900 and peg.1466) or (peg.3422 and peg.2910 and peg.2909 and peg.2925 and peg.2915 and peg.3530 and peg.2912 and peg.2924 and peg.2923 and peg.2825 and peg.1918 and peg.1494 and peg.2385 and peg.1032 and peg.1468 and peg.2952 and peg.1635 and peg.1629 and peg.2919 and peg.1375 and peg.2901 and peg.1031 and peg.1551 and peg.1749 and peg.3412 and peg.2907 and peg.1829 and peg.1440 and peg.3194 and peg.2922 and peg.2889 and peg.3544 and peg.1821 and peg.1780 and peg.3063 and peg.2902 and peg.2926 and peg.1173 and peg.1362 and peg.3259 and peg.3261 and peg.2842 and peg.2918 and peg.2917 and peg.2075 and peg.2953 and peg.3360 and peg.2921 and peg.2890 and peg.1795 and peg.2911 and peg.2916 and peg.1747 and peg.2908 and peg.1420 and peg.1441 and peg.1482 and peg.1750 and peg.1194 and peg.2920 and peg.2927 and peg.1387 and peg.1360 and peg.1549 and peg.3267 and peg.3545 and peg.1783 and peg.2928 and peg.2903 and peg.1202 and peg.2899 and peg.1900 and peg.1466) or (peg.3422 and peg.2910 and peg.2909 and peg.2925 and peg.2915 and peg.3530 and peg.2913 and peg.2924 and peg.2923 and peg.2825 and peg.1918 and peg.1494 and peg.2385 and peg.1032 and peg.1468 and peg.2952 and peg.1635 and peg.1629 and peg.2919 and peg.1375 and peg.2901 and peg.1031 and peg.1551 and peg.1749 and peg.3412 and peg.2907 and peg.1829 and peg.1440 and peg.3194 and peg.2922 and peg.2889 and peg.3544 and peg.1821 and